iexGF_MM_BT (opencobra/cobratoolbox): Glutathione Metabolism
Organism: Bacteroides thetaiotaomicron VPI-5482
11 reactions and 22 genes.

1. glutathione peroxidase (e) (MMGTHPe)
   2 MMgthrd + MMh2o2 <=> 2 MMh2o + MMgthox  (extracellular space)
   Genes: 75512.1 or 14778.1

2. alanyl aminopeptidase (cys-gly) (e) (MMAMPTASECGe)
   MMh2o + MMcgly => MMcys-L + MMgly  (extracellular space)
   Genes: 16790.1

3. alanyl aminopeptidase (cys-gly) (MMAMPTASECG)
   MMh2o + MMcgly => MMcys-L + MMgly  (cytosol)
   Genes: 16790.1

4. gamma-glutamylcysteine synthetase (MMGLUCYS)
   MMatp + MMglu-L + MMcys-L => MMadp + MMh + MMpi + MMglucys  (cytosol)
   Genes: 14630.1 or 14629.1

5. Glutathione transport into mitochondria (MMGTHRDt)
   MMh2o [cytosol] + MMatp [cytosol] + MMgthrd [cytosol] <=> MMadp [cytosol] + MMh [cytosol] + MMpi [cytosol] + MMgthrd [mitochondrion]

6. glutathione peroxidase, mitochondria (MMGTHPm)
   MMh2o2 + 2 MMgthrd <=> 2 MMh2o + MMgthox  (mitochondrion)
   Genes: 625249.1 or 11757.1 or 11757.2

7. glutathione synthetase (MMGTHS)
   MMatp + MMgly + MMglucys => MMadp + MMh + MMpi + MMgthrd  (cytosol)
   Genes: 14854.1

8. glutathione peridoxase (MMGTHP)
   MMh2o2 + 2 MMgthrd <=> 2 MMh2o + MMgthox  (cytosol)
   Genes: 14776.1 or 14775.1 or 18477.1 or 21672.1 or 21672.2 or 18477.2 or 625249.1 or 18477.3 or 14775.2 or 21672.3

9. 5-Oxoproline amidohydrolase (ATP-hydrolysing) (ir) (MMOPAHir)
   2 MMh2o + MMatp + MM5oxpro => MMadp + MMh + MMpi + MMglu-L  (cytosol)
   Genes: 75475.1

10. g-glutamyltransferase (e) (MMGTMLTe)
   MMala-L [cytosol] + MMgthrd [cytosol] => MMcgly [extracellular space] + MMgluala [extracellular space]
   Genes: 14598.1 or 14598.2 or 14598.3

11. gamma-glutamylcyclotransferase (MMGGLUCT)
   MMgluala [extracellular space] => MMala-L [cytosol] + MM5oxpro [cytosol]